One subsystem of Path2Models BMID000000141685, a genome-scale metabolic model of Vibrio furnissii (strain DSM 14383 / NCTC 11218): 15 reactions and 24 genes.
The model assigns no subsystems; reactions are grouped by the KEGG pathway of their KEGG reaction, so a group may be only a fragment of its pathway. Arrows are two-way because the pipeline did not curate directions.

1. D-glucose-6-phosphate:NADP+ 1-oxidoreductase, EC 1.1.1.49
   H(+) + 6-O-phosphono-D-glucono-1,5-lactone + NADPH <-> NADP(+) + beta-D-glucose 6-phosphate(2-)  (intracellular)
   Genes: vfu_B00575 or MetaCyc_GHFS_3674_MONOMER

2. 6-phospho-D-gluconate:NADP+ 2-oxidoreductase (decarboxylating), EC 1.1.1.-, 1.1.1.44
   CO(2) + D-ribulose 5-phosphate(2-) + NADPH <-> 6-phosphonatooxy-D-gluconate + NADP(+)  (intracellular)
   Genes: vfu_A01733 or vfu_B00577 or MetaCyc_GHFS_3676_MONOMER or MetaCyc_GHFS_1730_MONOMER

3. Isocitrate:NADP+ oxidoreductase (decarboxylating), EC 1.1.1.42
   CO(2) + 2-oxoglutarate + NADPH <-> NADP(+) + isocitrate(3-)  (intracellular)
   Genes: vfu_A01600

4. glutathione:NADP+ oxidoreductase, EC 1.6.4.2, 1.8.1.7
   H(+) + glutathione disulfide(2-) + NADPH <-> NADP(+) + 2 glutathione  (intracellular)
   Genes: vfu_A00233 or MetaCyc_GHFS_238_MONOMER

5. gamma-L-glutamyl-L-cysteine:glycine ligase (ADP-forming), EC 6.3.2.3
   H(+) + glutathione + ADP + phosphate <-> glycine + ATP + L-gamma-glutamyl-L-cysteinate(1-)  (intracellular)
   Genes: vfu_A03046 or MetaCyc_GHFS_3008_MONOMER

6. L-glutamate:L-cysteine gamma-ligase (ADP-forming), EC 6.3.2.2
   H(+) + L-gamma-glutamyl-L-cysteinate(1-) + ADP + phosphate <-> ATP + L-cysteine zwitterion + L-glutamate  (intracellular)
   Genes: vfu_A02967 or MetaCyc_GHFS_2925_MONOMER

7. L-cysteinylglycine dipeptidase, EC 3.4.11.1, 3.4.11.2, 3.4.11.23, 3.4.13.-, 3.4.13.18, 3.4.13.3
   H2O + L-cysteinylglycine <-> glycine + L-cysteine zwitterion  (intracellular)
   Genes: vfu_A01932 or vfu_A00761 or vfu_A02780 or vfu_A01044 or MetaCyc_GHFS_763_MONOMER

8. R04951, EC 3.4.11.1, 3.4.11.2, 3.4.11.23, 3.4.13.-
   H2O + R-S-Cysteinylglycine <-> S-alkyl-L-cysteine + glycine  (intracellular)
   Genes: vfu_A01932 or vfu_A00761 or vfu_A02780 or vfu_A01044

9. (5-Glutamyl)-peptide:amino-acid 5-glutamyltransferase, EC 2.3.2.2
   H2O + R-S-Glutathione <-> H(+) + R-S-Cysteinylglycine + L-glutamate  (intracellular)
   Genes: vfu_A00223 or vfu_B00178

10. glutathione gamma-glutamylaminopeptidase, EC 2.3.2.2, 3.4.11.4, 3.4.19.13
   H2O + glutathione <-> L-cysteinylglycine + L-glutamate  (intracellular)
   Genes: vfu_A00223 or vfu_B00178

11. glutathione:L-amino-acid 5-glutamyltransferase, EC 2.3.2.2
   H(+) + an L-amino acid + glutathione <-> 5-L-glutamyl amino acid + L-cysteinylglycine  (intracellular)
   Genes: vfu_A00223 or vfu_B00178 or MetaCyc_GHFS_3296_MONOMER or MetaCyc_GHFS_229_MONOMER

12. (5-L-Glutamyl)-L-amino-acid 5-glutamyltransferase (cyclizing), EC 2.3.2.4
   H(+) + an L-amino acid + 5-oxo-L-prolinate <-> 5-L-glutamyl amino acid  (intracellular)

13. 5-oxo-L-proline amidohydrolase (ATP-hydrolysing), EC 3.5.2.9
   2 H2O + ATP + 5-oxo-L-prolinate <-> H(+) + ADP + L-glutamate + phosphate  (intracellular)

14. RX:glutathione R-transferase, EC 2.5.1.18
   hexyl group + R-S-Glutathione <-> glutathione + RX  (intracellular)
   Genes: vfu_A02280

15. L-ornithine carboxy-lyase (putrescine-forming), EC 4.1.1.17
   H(+) + L-ornithinium(1+) <-> putrescine + CO(2)  (intracellular)
   Genes: vfu_A02026

Genes: vfu_A01733, vfu_B00577, MetaCyc_GHFS_3676_MONOMER, MetaCyc_GHFS_1730_MONOMER, vfu_B00575, MetaCyc_GHFS_3674_MONOMER, vfu_A02026, vfu_A01932, vfu_A00761, vfu_A02780, vfu_A01044, vfu_A00223, vfu_B00178, vfu_A01600, vfu_A03046, MetaCyc_GHFS_3008_MONOMER, vfu_A02967, MetaCyc_GHFS_2925_MONOMER, MetaCyc_GHFS_763_MONOMER, MetaCyc_GHFS_3296_MONOMER, MetaCyc_GHFS_229_MONOMER, vfu_A02280, vfu_A00233, MetaCyc_GHFS_238_MONOMER

Subsystem: Glutathione metabolism